A KEGG organism pathway
Organism: Microbacterium sp. CGR1 (Prokaryotes > Bacteria > Actinomycetota > Microbacterium)
The steps and any description are KEGG's general ones. This genome's genes are matched to them by orthology.

[Reaction sequence 1]
1. alpha-D-Glucose => alpha-D-Glucose 6-phosphate. ATP + alpha-D-Glucose <=> ADP + alpha-D-Glucose 6-phosphate (R01786, EC 2.7.1.2). Catalysed by glucokinase: AKG07_09880; glucokinase: AKG07_00030, AKG07_13285, AKG07_17380. Alternatively: Polyphosphate + alpha-D-Glucose <=> Polyphosphate + alpha-D-Glucose 6-phosphate (R02189, EC 2.7.1.63). Catalysed by polyphosphate glucokinase: AKG07_04550.
2. alpha-D-Glucose 6-phosphate <=> D-Fructose 6-phosphate (R13199, EC 5.3.1.9). Catalysed by glucose-6-phosphate isomerase: AKG07_05285, AKG07_07500; glucose-6-phosphate isomerase, archaeal: AKG07_10820.
3. D-Fructose 6-phosphate => D-Fructose 1,6-bisphosphate. ATP + D-Fructose 6-phosphate <=> ADP + D-Fructose 1,6-bisphosphate (R00756, EC 2.7.1.11). Catalysed by ATP-dependent phosphofructokinase / diphosphate-dependent phosphofructokinase: AKG07_02390.
4. D-Fructose 1,6-bisphosphate <=> Glycerone phosphate + D-Glyceraldehyde 3-phosphate (R01068, EC 4.1.2.13). Catalysed by fructose-bisphosphate aldolase, class II: AKG07_00820, AKG07_13295, AKG07_17115.
5. Glycerone phosphate <=> D-Glyceraldehyde 3-phosphate. D-Glyceraldehyde 3-phosphate <=> Glycerone phosphate (R01015, EC 5.3.1.1). Catalysed by triosephosphate isomerase (TIM): AKG07_05845.
6. D-Glyceraldehyde 3-phosphate <=> 3-Phospho-D-glyceroyl phosphate. D-Glyceraldehyde 3-phosphate + Orthophosphate + NAD+ <=> 3-Phospho-D-glyceroyl phosphate + NADH + H+ (R01061, EC 1.2.1.12). Catalysed by glyceraldehyde 3-phosphate dehydrogenase (phosphorylating): AKG07_00445, AKG07_05855.
7. 3-Phospho-D-glyceroyl phosphate <=> 3-Phospho-D-glycerate. ATP + 3-Phospho-D-glycerate <=> ADP + 3-Phospho-D-glyceroyl phosphate (R01512, EC 2.7.2.3). Catalysed by phosphoglycerate kinase: pgk (AKG07_05850).
8. 3-Phospho-D-glycerate <=> 2-Phospho-D-glycerate. 2-Phospho-D-glycerate <=> 3-Phospho-D-glycerate (R01518, EC 5.4.2.11). Catalysed by 2,3-bisphosphoglycerate-dependent phosphoglycerate mutase: AKG07_07860; 2,3-bisphosphoglycerate-dependent phosphoglycerate mutase: AKG07_03135, AKG07_09605.
9. 2-Phospho-D-glycerate <=> Phosphoenolpyruvate. 2-Phospho-D-glycerate <=> Phosphoenolpyruvate + H2O (R00658, EC 4.2.1.11). Catalysed by enolase 1/2/3: eno (AKG07_00665).
10. Phosphoenolpyruvate => Pyruvate. ATP + Pyruvate <=> ADP + Phosphoenolpyruvate (R00200, EC 2.7.1.40). Catalysed by pyruvate kinase: AKG07_03910.

[Reaction sequence 2]
1. Oxaloacetate => Phosphoenolpyruvate. GTP + Oxaloacetate <=> GDP + Phosphoenolpyruvate + CO2 (R00431, EC 4.1.1.32). Catalysed by phosphoenolpyruvate carboxykinase (GTP): AKG07_00460. Alternatively: ITP + Oxaloacetate <=> IDP + Phosphoenolpyruvate + CO2 (R00726, EC 4.1.1.32). Catalysed by phosphoenolpyruvate carboxykinase (GTP): AKG07_00460.
2. Phosphoenolpyruvate <=> 2-Phospho-D-glycerate. Reaction R00658 (eno), as in step 9 of reaction sequence 1.
3. 2-Phospho-D-glycerate <=> 3-Phospho-D-glycerate. Reaction R01518 (AKG07_07860, AKG07_03135, AKG07_09605), as in step 8 of reaction sequence 1.
4. 3-Phospho-D-glycerate <=> 3-Phospho-D-glyceroyl phosphate. Reaction R01512 (pgk), as in step 7 of reaction sequence 1.
5. 3-Phospho-D-glyceroyl phosphate <=> D-Glyceraldehyde 3-phosphate. Reaction R01061 (AKG07_00445, AKG07_05855), as in step 6 of reaction sequence 1.
6. D-Glyceraldehyde 3-phosphate <=> Glycerone phosphate. Reaction R01015 (AKG07_05845), as in step 5 of reaction sequence 1.
7. Glycerone phosphate + D-Glyceraldehyde 3-phosphate <=> D-Fructose 1,6-bisphosphate. Reaction R01068 (AKG07_00820, AKG07_13295, AKG07_17115), as in step 4 of reaction sequence 1.
8. D-Fructose 1,6-bisphosphate => D-Fructose 6-phosphate. D-Fructose 1,6-bisphosphate + H2O <=> D-Fructose 6-phosphate + Orthophosphate (R00762, EC 3.1.3.11). Catalysed by fructose-1,6-bisphosphatase II: glpX (AKG07_00825).

[Reaction sequence 3]
1. Pyruvate + Thiamin diphosphate => 2-(alpha-Hydroxyethyl)thiamine diphosphate. Pyruvate + Thiamin diphosphate <=> 2-(alpha-Hydroxyethyl)thiamine diphosphate + CO2 (R00014, EC 1.2.4.1). Catalysed by pyruvate dehydrogenase E1 component: AKG07_05045.
2. 2-(alpha-Hydroxyethyl)thiamine diphosphate + Enzyme N6-(lipoyl)lysine <=> [Dihydrolipoyllysine-residue acetyltransferase] S-acetyldihydrolipoyllysine + Thiamin diphosphate (R03270, EC 1.2.4.1). Catalysed by pyruvate dehydrogenase E1 component: AKG07_05045.
3. [Dihydrolipoyllysine-residue acetyltransferase] S-acetyldihydrolipoyllysine <=> Acetyl-CoA + Enzyme N6-(dihydrolipoyl)lysine. Acetyl-CoA + Enzyme N6-(dihydrolipoyl)lysine <=> CoA + [Dihydrolipoyllysine-residue acetyltransferase] S-acetyldihydrolipoyllysine (R02569, EC 2.3.1.12). Catalysed by pyruvate dehydrogenase E2 component (dihydrolipoyllysine-residue acetyltransferase): AKG07_04480.
* Alternative to steps 1-3: Pyruvate => Acetyl-CoA. Pyruvate + CoA + NAD+ <=> Acetyl-CoA + CO2 + NADH + H+ (R00209, EC 1.2.1.104). Catalysed by pyruvate dehydrogenase E1 component: AKG07_05045; dihydrolipoyl dehydrogenase: AKG07_04475, AKG07_06270; pyruvate dehydrogenase E2 component (dihydrolipoyllysine-residue acetyltransferase): AKG07_04480.
4. Enzyme N6-(dihydrolipoyl)lysine <=> Enzyme N6-(lipoyl)lysine. Enzyme N6-(dihydrolipoyl)lysine + NAD+ <=> Enzyme N6-(lipoyl)lysine + NADH + H+ (R07618, EC 1.8.1.4). Catalysed by dihydrolipoyl dehydrogenase: AKG07_04475, AKG07_06270.

[Further reactions]
* alpha-D-Glucose <=> beta-D-Glucose (R01602, EC 5.1.3.3). Catalysed by aldose 1-epimerase: AKG07_10640, AKG07_15130.
* beta-D-Glucose => beta-D-Glucose 6-phosphate. ATP + beta-D-Glucose <=> ADP + beta-D-Glucose 6-phosphate (R01600, EC 2.7.1.2). Catalysed by glucokinase: AKG07_09880; glucokinase: AKG07_00030, AKG07_13285, AKG07_17380.
* beta-D-Glucose => beta-D-Glucose 6-phosphate. Polyphosphate + beta-D-Glucose <=> Polyphosphate + beta-D-Glucose 6-phosphate (R02187, EC 2.7.1.63). Catalysed by polyphosphate glucokinase: AKG07_04550.
* alpha-D-Glucose 6-phosphate <=> beta-D-Glucose 6-phosphate (R02739, EC 5.3.1.9). Catalysed by glucose-6-phosphate isomerase: AKG07_05285, AKG07_07500; glucose-6-phosphate isomerase, archaeal: AKG07_10820.
* alpha-D-Glucose 6-phosphate <=> beta-D-Fructose 6-phosphate (R02740, EC 5.3.1.9). Catalysed by glucose-6-phosphate isomerase: AKG07_05285, AKG07_07500; glucose-6-phosphate isomerase, archaeal: AKG07_10820.
* D-Fructose 6-phosphate <=> D-Fructose 1,6-bisphosphate. Diphosphate + D-Fructose 6-phosphate <=> Orthophosphate + D-Fructose 1,6-bisphosphate (R00764, EC 2.7.1.90). Catalysed by ATP-dependent phosphofructokinase / diphosphate-dependent phosphofructokinase: AKG07_02390.
* Acetate => Acetyl-CoA. ATP + Acetate + CoA <=> AMP + Diphosphate + Acetyl-CoA (R00235, EC 6.2.1.1). Catalysed by acetyl-CoA synthetase: AKG07_05955, AKG07_08035, AKG07_12180.
* Acetaldehyde <=> Acetate. Acetaldehyde + NAD+ + H2O <=> Acetate + NADH + H+ (R00710, EC 1.2.1.3). Catalysed by aldehyde dehydrogenase (NAD+): AKG07_05785.
* Acetaldehyde <=> Acetate. Acetaldehyde + NADP+ + H2O <=> Acetate + NADPH + H+ (R00711, EC 1.2.1.-). Catalysed by aldehyde dehydrogenase: AKG07_12550.
* (S)-Lactate <=> Pyruvate. (S)-Lactate + NAD+ <=> Pyruvate + NADH + H+ (R00703, EC 1.1.1.27). Catalysed by L-lactate dehydrogenase: AKG07_17140.
* Ethanol <=> Acetaldehyde. Ethanol + NADP+ <=> Acetaldehyde + NADPH + H+ (R00746, EC 1.1.1.2). Catalysed by alcohol dehydrogenase (NADP+): AKG07_15245.
* Ethanol <=> Acetaldehyde. Ethanol + NAD+ <=> Acetaldehyde + NADH + H+ (R00754, EC 1.1.1.1). Catalysed by alcohol dehydrogenase, propanol-preferring: AKG07_14110.
* D-Glucose 1-phosphate <=> alpha-D-Glucose 6-phosphate (R00959, EC 5.4.2.2). Catalysed by phosphoglucomutase: AKG07_10145.

The pathway described above: Glycolysis / Gluconeogenesis - Microbacterium sp. CGR1
KEGG pathway mim00010
Class: Metabolism > Carbohydrate metabolism

[Modules complete in this genome]
* Glycolysis, core module involving three-carbon compounds (M00002)
* Gluconeogenesis, oxaloacetate => fructose-6P (M00003)
* Glycolysis (Embden-Meyerhof pathway), glucose => pyruvate (M00001)
* Pyruvate oxidation, pyruvate => acetyl-CoA (M00307)
